EMBL GEMs Mycobacterium abscessus: Phosphate and sulfur
Organism: Mycobacterium abscessus
8 reactions and 2 genes.
The model file names no subsystems; reactions are grouped by the subsystem or pathway that their identifiers have in BiGG, VMH, KEGG or MetaCyc, so a group may be only a fragment of its pathway.

1. FMN dependent monooxygenase  ethanesulfonate
   O2 + Ethanesulfonate + Flavin mononucleotide reduced → Acetaldehyde + FMN + H+ + H2O + Sulfite  (cytosol)
   Genes: YP_001702954.1

2. Sulfite reductase  NADPH2, EC 1.8.1.2
   4 H+ + 3 NADPH + Sulfite → 3 H2O + Hydrogen sulfide + 3 NADP+  (cytosol)
   Genes: YP_001703220.1

3. FmnRD dependent monooxygenase  methanesulfonate
   Methanesulfonate + O2 + Flavin mononucleotide reduced → Formaldehyde + FMN + H+ + H2O + Sulfite  (cytosol)
   Genes: YP_001702954.1

4. FMN dependent monooxygenase  butanesulfonate
   O2 + Butanesulfonate + Flavin mononucleotide reduced → Butanal + FMN + H+ + H2O + Sulfite  (cytosol)
   Genes: YP_001702954.1

5. FMN dependent monooxygenase  hexanesulfonate
   O2 + Flavin mononucleotide reduced + Hexanesulfonate → FMN + H+ + H2O + Sulfite + Hexanal  (cytosol)
   Genes: YP_001702954.1

6. FMN dependent monooxygenase  taurine
   O2 + Taurine + Flavin mononucleotide reduced → FMN + H+ + H2O + Sulfite + Aminoacetaldehyde  (cytosol)
   Genes: YP_001702954.1

7. FMN dependent monooxygenase  sulfoacetate
   O2 + Flavin mononucleotide reduced + Sulfoacetate → FMN + Glyoxylate + H+ + H2O + Sulfite  (cytosol)
   Genes: YP_001702954.1

8. FMN dependent monooxygenase  isethionate
   O2 + Flavin mononucleotide reduced + Isethionate → FMN + Glycolaldehyde + H+ + H2O + Sulfite  (cytosol)
   Genes: YP_001702954.1